One subsystem of ModelinRefCondition_phllqne_c (bgoli/cbmpy-dev), a genome-scale metabolic model of an organism or community that the file does not name: 17 reactions.
The model file names no subsystems; reactions are grouped by the subsystem or pathway that their identifiers have in BiGG, VMH, KEGG or MetaCyc, so a group may be only a fragment of its pathway.

reaction | equation | compartment | EC | gene rule | PMID
CTP synthase (glutamine) | ATP + H2O + L-Glutamine + UTP => ADP + 2 H+ + Phosphate + L-Glutamate + CTP | cytosol | 6.3.4.2 | - | -
aspartate carbamoyltransferase | L-Aspartate + Carbamoyl phosphate => H+ + Phosphate + N-Carbamoyl-L-aspartate | cytosol | 2.1.3.2 | - | -
dihydroorotase | H2O + (S)-Dihydroorotate <=> H+ + N-Carbamoyl-L-aspartate | cytosol | 3.5.2.3 | - | -
adenylosuccinate lyase | (S)-2-[5-Amino-1-(5-phospho-D-ribosyl)imidazole-4-carboxamido]succinate <=> 5-Amino-1-(5-Phospho-D-ribosyl)imidazole-4-carboxamide + Fumarate | cytosol | 4.3.2.2 | - | -
phosphoribosylaminoimidazolecarboxamide formyltransferase | 5-Amino-1-(5-Phospho-D-ribosyl)imidazole-4-carboxamide + 10-Formyltetrahydrofolate <=> 5-Formamido-1-(5-phospho-D-ribosyl)imidazole-4-carboxamide + 5,6,7,8-Tetrahydrofolate | cytosol | 2.1.2.3 | - | -
IMP cyclohydrolase | H2O + IMP <=> 5-Formamido-1-(5-phospho-D-ribosyl)imidazole-4-carboxamide | cytosol | 2.1.2.3, 3.5.4.10 | - | -
phosphoribosylglycinamide formyltransferase | 10-Formyltetrahydrofolate + N1-(5-Phospho-D-ribosyl)glycinamide <=> H+ + 5,6,7,8-Tetrahydrofolate + N2-Formyl-N1-(5-phospho-D-ribosyl)glycinamide | cytosol | 2.1.2.2 | - | -
phosphoribosylformylglycinamidine synthase | ATP + H2O + L-Glutamine + N2-Formyl-N1-(5-phospho-D-ribosyl)glycinamide => ADP + H+ + Phosphate + L-Glutamate + 2-(Formamido)-N1-(5-phospho-D-ribosyl)acetamidine | cytosol | 6.3.5.3 | - | -
phosphoribosylaminoimidazole synthase | ATP + 2-(Formamido)-N1-(5-phospho-D-ribosyl)acetamidine => ADP + 2 H+ + Phosphate + 5-amino-1-(5-phospho-D-ribosyl)imidazole | cytosol | 6.3.3.1 | - | -
adenylsuccinate lyase | N6-(1,2-Dicarboxyethyl)-AMP <=> AMP + Fumarate | cytosol | 4.3.2.2 | - | -
IMP dehydrogenase | NAD+ + H2O + IMP => H+ + NADH + Xanthosine 5'-phosphate | cytosol | 1.1.1.205 | - | -
GMP synthase | ATP + Ammonium + Xanthosine 5'-phosphate => 2 H+ + Diphosphate + AMP + GMP | cytosol | 6.3.5.2 | - | -
GMP synthase | ATP + H2O + L-Glutamine + Xanthosine 5'-phosphate => 2 H+ + Diphosphate + L-Glutamate + AMP + GMP | cytosol | 6.3.5.2 | - | -
adenylosuccinate synthase | GTP + L-Aspartate + IMP => 2 H+ + Phosphate + N6-(1,2-Dicarboxyethyl)-AMP + GDP | cytosol | 6.3.4.4 | - | -
orotidine-5'-phosphate decarboxylase | H+ + Orotidine 5'-phosphate => CO2 + UMP | cytosol | 4.1.1.23 | - | -
orotate phosphoribosyltransferase | Diphosphate + Orotidine 5'-phosphate <=> 5-Phospho-alpha-D-ribose 1-diphosphate + Orotate | cytosol | 2.4.2.10 | - | -
glutamine phosphoribosyldiphosphate amidotransferase | H2O + L-Glutamine + 5-Phospho-alpha-D-ribose 1-diphosphate => Diphosphate + L-Glutamate + 5-Phospho-beta-D-ribosylamine | cytosol | 2.4.2.14 | - | -

Subsystem: Purine and Pyrimidine Biosynthesis